Biosynthesis of secondary metabolites - Colwellia sp. MT41 (part 2 of 2)
KEGG pathway com01110
Organism: Colwellia sp. MT41 (Prokaryotes > Bacteria > other Gammaproteobacteria > Colwellia)
Genes are placed on KEGG's reference pathway by orthology. The organism may not use every step.

Further reactions
  L-Glutamate + L-Cysteine => gamma-L-Glutamyl-L-cysteine. ATP + L-Glutamate + L-Cysteine <=> ADP + Orthophosphate + gamma-L-Glutamyl-L-cysteine (R00894, EC 6.3.2.2). Catalysed by glutamate---cysteine ligase: CMT41_13905.
  trans,trans-Farnesyl diphosphate <=> di-trans,poly-cis-Undecaprenyl diphosphate. trans,trans-Farnesyl diphosphate + 8 Isopentenyl diphosphate <=> di-trans,poly-cis-Undecaprenyl diphosphate + 8 Diphosphate (R06447, EC 2.5.1.31). Catalysed by undecaprenyl diphosphate synthase: CMT41_05970.
  trans,trans-Farnesyl diphosphate <=> all-trans-Octaprenyl diphosphate. trans,trans-Farnesyl diphosphate + 5 Isopentenyl diphosphate <=> all-trans-Octaprenyl diphosphate + 5 Diphosphate (R09248, EC 2.5.1.90). Catalysed by octaprenyl-diphosphate synthase: CMT41_15760.
  Acyl-carrier protein + Malonyl-CoA <=> Malonyl-[acyl-carrier protein]. Malonyl-CoA + Acyl-carrier protein <=> CoA + Malonyl-[acyl-carrier protein] (R01626, EC 2.3.1.39). Catalysed by [acyl-carrier-protein] S-malonyltransferase: CMT41_09790.
  Acetyl-CoA <=> Malonyl-CoA. ATP + Acetyl-CoA + HCO3- <=> ADP + Orthophosphate + Malonyl-CoA (R00742, EC 6.4.1.2). Catalysed by acetyl-CoA carboxylase, biotin carboxylase subunit: CMT41_03480; acetyl-CoA carboxylase carboxyl transferase subunit alpha: CMT41_06030; acetyl-CoA carboxylase carboxyl transferase subunit beta: CMT41_13235; acetyl-CoA carboxylase biotin carboxyl carrier protein: CMT41_03485.
  Acetate <=> Acetyl-CoA. ATP + Acetate + CoA <=> AMP + Diphosphate + Acetyl-CoA (R00235, EC 6.2.1.1). Catalysed by acetyl-CoA synthetase: CMT41_13785.
  Propanoyl-CoA + Acetyl-CoA <=> 2-Methylacetoacetyl-CoA. Propanoyl-CoA + Acetyl-CoA <=> CoA + 2-Methylacetoacetyl-CoA (R00927, EC 2.3.1.16). Catalysed by acetyl-CoA acyltransferase: fadA, CMT41_06945.
  cis-beta-D-Glucosyl-2-hydroxycinnamate <=> cis-2-Hydroxycinnamate. cis-beta-D-Glucosyl-2-hydroxycinnamate + H2O <=> cis-2-Hydroxycinnamate + D-Glucose (R04998, EC 3.2.1.21). Catalysed by beta-glucosidase: CMT41_12845, CMT41_12905; beta-glucosidase: CMT41_12915.
  Acetaldehyde <=> Acetate. Acetaldehyde + NADP+ + H2O <=> Acetate + NADPH + H+ (R00711, EC 1.2.1.-). Catalysed by aldehyde dehydrogenase: CMT41_11295.
  Malonyl-CoA <=> Dodecanoyl-[acyl-carrier protein]. Malonyl-CoA + Acetyl-CoA <=> Dodecanoyl-[acyl-carrier protein] (R11671). Catalysed by 3-oxoacyl-[acyl-carrier protein] reductase: fabG (CMT41_06205), fabG (CMT41_09785), CMT41_10655; [acyl-carrier-protein] S-malonyltransferase: CMT41_09790.
  L-Aspartate <=> Oxaloacetate. L-Aspartate + 2-Oxoglutarate <=> Oxaloacetate + L-Glutamate (R00355, EC 2.6.1.1). Catalysed by aspartate aminotransferase: CMT41_17955.
  Oxaloacetate <=> Phosphoenolpyruvate. ATP + Oxaloacetate <=> ADP + Phosphoenolpyruvate + CO2 (R00341, EC 4.1.1.49). Catalysed by phosphoenolpyruvate carboxykinase (ATP): CMT41_16155.
  Pyruvate <=> Phosphoenolpyruvate. ATP + Pyruvate + H2O <=> AMP + Phosphoenolpyruvate + Orthophosphate (R00199, EC 2.7.9.2). Catalysed by pyruvate, water dikinase: CMT41_07570.
  Pyruvate <=> Phosphoenolpyruvate. ATP + Pyruvate <=> ADP + Phosphoenolpyruvate (R00200, EC 2.7.1.40). Catalysed by pyruvate kinase: CMT41_09865.
  Pyruvate <=> Acetyl-CoA. Pyruvate + CoA + NAD+ <=> Acetyl-CoA + CO2 + NADH + H+ (R00209, EC 1.2.1.104). Catalysed by pyruvate dehydrogenase E1 component: aceE (CMT41_17165); dihydrolipoyl dehydrogenase: CMT41_17155; pyruvate dehydrogenase E2 component (dihydrolipoyllysine-residue acetyltransferase): CMT41_17160.
  4-Coumarate <=> 4-Hydroxystyrene. 4-Coumarate <=> 4-Hydroxystyrene + CO2 (R02952, EC 4.1.1.102). Catalysed by flavin prenyltransferase: CMT41_01730.
  Sinapyl alcohol <=> Syringyl lignin (R03919, EC 1.11.1.21). Catalysed by catalase-peroxidase: CMT41_05225.
  L-Tyrosine <=> 3-(4-Hydroxyphenyl)pyruvate. L-Tyrosine + 2-Oxoglutarate <=> 3-(4-Hydroxyphenyl)pyruvate + L-Glutamate (R00734, EC 2.6.1.1, 2.6.1.9). Catalysed by aspartate aminotransferase: CMT41_17955; histidinol-phosphate aminotransferase: CMT41_13545.
  Coniferyl alcohol <=> Guaiacyl lignin (R02596, EC 1.11.1.21). Catalysed by catalase-peroxidase: CMT41_05225.
  4-Coumaryl alcohol <=> p-Hydroxyphenyl lignin (R04007, EC 1.11.1.21). Catalysed by catalase-peroxidase: CMT41_05225.
  Dimethylallyl diphosphate <=> tRNA containing 6-isopentenyladenosine. Dimethylallyl diphosphate + tRNA adenine <=> Diphosphate + tRNA containing 6-isopentenyladenosine (R01122, EC 2.5.1.75). Catalysed by tRNA dimethylallyltransferase: CMT41_01480.
  Dimethylallyl diphosphate <=> 1-Hydroxy-2-methyl-2-butenyl 4-diphosphate. Dimethylallyl diphosphate + 2 Oxidized ferredoxin + H2O <=> 1-Hydroxy-2-methyl-2-butenyl 4-diphosphate + 2 Reduced ferredoxin + 2 H+ (R08210, EC 1.17.7.4). Catalysed by 4-hydroxy-3-methylbut-2-en-1-yl diphosphate reductase: ispH.
  L-Valine <=> 3-Methyl-2-oxobutanoic acid. L-Valine + Pyruvate <=> 3-Methyl-2-oxobutanoic acid + L-Alanine (R01215, EC 2.6.1.66). Catalysed by alanine-synthesizing transaminase: CMT41_06610.
  L-Valine <=> 3-Methyl-2-oxobutanoic acid. L-Valine + H2O + NAD+ <=> 3-Methyl-2-oxobutanoic acid + Ammonia + NADH + H+ (R01434, EC 1.4.1.9). Catalysed by leucine dehydrogenase: CMT41_07780.
  L-Isoleucine <=> (S)-3-Methyl-2-oxopentanoic acid. L-Isoleucine + NAD+ + H2O <=> (S)-3-Methyl-2-oxopentanoic acid + Ammonia + NADH + H+ (R02196, EC 1.4.1.9). Catalysed by leucine dehydrogenase: CMT41_07780.
  2-Oxoglutarate <=> Succinyl-CoA. 2-Oxoglutarate + CoA + NAD+ <=> Succinyl-CoA + CO2 + NADH + H+ (R08549, EC 1.2.1.105). Catalysed by 2-oxoglutarate dehydrogenase E1 component: CMT41_10085; dihydrolipoyl dehydrogenase: CMT41_17155; 2-oxoglutarate dehydrogenase E2 component (dihydrolipoamide succinyltransferase): CMT41_10080.
  L-Glutamate <=> 2-Oxoglutarate. 2 L-Glutamate + NADP+ <=> L-Glutamine + 2-Oxoglutarate + NADPH + H+ (R00114, EC 1.4.1.13). Catalysed by glutamate synthase (NADPH) large chain: CMT41_03085, gltB (CMT41_15730); glutamate synthase (NADPH) small chain: gltD (CMT41_03090), CMT41_15735.
  L-Glutamate <=> L-Glutamyl 5-phosphate. ATP + L-Glutamate <=> ADP + L-Glutamyl 5-phosphate (R00239, EC 2.7.2.11). Catalysed by glutamate 5-kinase: CMT41_17260.
  L-Glutamate <=> N-Acetyl-L-glutamate. Acetyl-CoA + L-Glutamate <=> CoA + N-Acetyl-L-glutamate (R00259, EC 2.3.1.1). Catalysed by argininosuccinate lyase / amino-acid N-acetyltransferase: CMT41_01970; amino-acid N-acetyltransferase: CMT41_01975.
  N-Acetyl-L-glutamate <=> N-Acetyl-L-glutamate 5-phosphate. ATP + N-Acetyl-L-glutamate <=> ADP + N-Acetyl-L-glutamate 5-phosphate (R02649, EC 2.7.2.8). Catalysed by acetylglutamate kinase: CMT41_01955.
  Uroporphyrinogen I <=> Coproporphyrinogen I. Uroporphyrinogen I <=> Coproporphyrinogen I + 4 CO2 (R04972, EC 4.1.1.37). Catalysed by uroporphyrinogen decarboxylase: hemE.
  Heme <=> Heme O. Heme + H2O + trans,trans-Farnesyl diphosphate <=> Heme O + Diphosphate (R07411, EC 2.5.1.141). Catalysed by heme o synthase: CMT41_01000, CMT41_14250.
  Heme O <=> Heme A. Heme O + H2O + 2 Acceptor <=> Heme A + 2 Reduced acceptor (R07412, EC 1.17.99.9). Catalysed by heme a synthase: CMT41_01005.
  3-Phospho-D-glycerate <=> 3-Phospho-D-glyceroyl phosphate. ATP + 3-Phospho-D-glycerate <=> ADP + 3-Phospho-D-glyceroyl phosphate (R01512, EC 2.7.2.3). Catalysed by phosphoglycerate kinase: CMT41_13495.
  3-Phospho-D-glycerate <=> 3-Phosphonooxypyruvate. 3-Phospho-D-glycerate + NAD+ <=> 3-Phosphonooxypyruvate + NADH + H+ (R01513, EC 1.1.1.95). Catalysed by D-3-phosphoglycerate dehydrogenase / 2-oxoglutarate reductase: CMT41_05915.
  L-Serine <=> Pyruvate. L-Serine <=> Pyruvate + Ammonia (R00220, EC 4.3.1.17, 4.3.1.19). Catalysed by L-serine dehydratase: CMT41_12435; threonine dehydratase: CMT41_17355.
  L-Serine <=> O-Phospho-L-serine. O-Phospho-L-serine + H2O <=> L-Serine + Orthophosphate (R00582, EC 3.1.3.3). Catalysed by phosphoserine phosphatase: CMT41_04405.
  O-Phospho-L-serine <=> 3-Phosphonooxypyruvate. O-Phospho-L-serine + 2-Oxoglutarate <=> 3-Phosphonooxypyruvate + L-Glutamate (R04173, EC 2.6.1.52). Catalysed by phosphoserine aminotransferase: CMT41_09575.
  L-Cystathionine <=> L-Homocysteine. L-Cystathionine + H2O <=> L-Homocysteine + Ammonia + Pyruvate (R01286, EC 4.4.1.13). Catalysed by cysteine-S-conjugate beta-lyase: CMT41_09890.
  L-Homocysteine <=> L-Methionine. 5-Methyltetrahydrofolate + L-Homocysteine <=> Tetrahydrofolate + L-Methionine (R00946, EC 2.1.1.13). Catalysed by 5-methyltetrahydrofolate--homocysteine methyltransferase: CMT41_04380.
  2-(2'-Methylthio)ethylmalic acid <=> 3-(2'-Methylthio)ethylmalic acid (R08620, EC 4.2.1.170). Catalysed by 3-isopropylmalate/(R)-2-methylmalate dehydratase large subunit: CMT41_14485.
  2-Oxo-5-methylthiopentanoic acid <=> Homomethionine. 2-Oxo-5-methylthiopentanoic acid + L-Amino acid <=> Homomethionine + 2-Oxo acid (R08622, EC 2.6.1.-). Catalysed by branched-chain amino acid aminotransferase: CMT41_08770.
  L-Homocysteine <=> L-Methionine. 5-Methyltetrahydropteroyltri-L-glutamate + L-Homocysteine <=> Tetrahydropteroyltri-L-glutamate + L-Methionine (R04405, EC 2.1.1.14). Catalysed by 5-methyltetrahydropteroyltriglutamate--homocysteine methyltransferase: CMT41_10260.
  2-Phospho-D-glycerate <=> Phosphoenolpyruvate. 2-Phospho-D-glycerate <=> Phosphoenolpyruvate + H2O (R00658, EC 4.2.1.11). Catalysed by enolase 1/2/3: eno (CMT41_13995).
  2-Phospho-D-glycerate <=> 3-Phospho-D-glycerate (R01518, EC 5.4.2.12). Catalysed by 2,3-bisphosphoglycerate-independent phosphoglycerate mutase: CMT41_15195.
  Ammonia <=> L-Glutamine. L-Glutamine + H2O <=> L-Glutamate + Ammonia (R00256, EC 3.5.1.2, 6.3.5.5). Catalysed by glutaminase: CMT41_12400; carbamoyl-phosphate synthase large subunit: carB; carbamoyl-phosphate synthase small subunit: CMT41_11770.
  L-Proline <=> (S)-1-Pyrroline-5-carboxylate. L-Proline + NAD+ <=> (S)-1-Pyrroline-5-carboxylate + NADH + H+ (R01248, EC 1.5.1.2). Catalysed by pyrroline-5-carboxylate reductase: CMT41_12670.
  L-Proline <=> (S)-1-Pyrroline-5-carboxylate. L-Proline + NADP+ <=> (S)-1-Pyrroline-5-carboxylate + NADPH + H+ (R01251, EC 1.5.1.2). Catalysed by pyrroline-5-carboxylate reductase: CMT41_12670.
  L-Proline <=> (S)-1-Pyrroline-5-carboxylate. L-Proline + Quinone <=> (S)-1-Pyrroline-5-carboxylate + Hydroquinone (R01253, EC 1.5.5.2). Catalysed by RHH-type transcriptional regulator, proline utilization regulon repressor / proline dehydrogenase / delta 1-pyrroline-5-carboxylate dehydrogenase: putA (CMT41_15300).
  ATP + Glycerol <=> ADP + sn-Glycerol 3-phosphate (R00847, EC 2.7.1.30). Catalysed by glycerol kinase: glpK (CMT41_15365).
  CDP-diacylglycerol <=> Phosphatidylserine. CDP-diacylglycerol + L-Serine <=> CMP + Phosphatidylserine (R01800, EC 2.7.8.8). Catalysed by CDP-diacylglycerol---serine O-phosphatidyltransferase: CMT41_03385; CDP-diacylglycerol---serine O-phosphatidyltransferase: CMT41_03150.
  Phosphatidylserine <=> Phosphatidylethanolamine. Phosphatidylserine <=> Phosphatidylethanolamine + CO2 (R02055, EC 4.1.1.65). Catalysed by phosphatidylserine decarboxylase: CMT41_15145.
  Phosphatidate <=> CDP-diacylglycerol. CTP + Phosphatidate <=> Diphosphate + CDP-diacylglycerol (R01799, EC 2.7.7.41). Catalysed by phosphatidate cytidylyltransferase: CMT41_05975.
  Phosphatidate <=> 1-Acyl-sn-glycerol 3-phosphate. Phosphatidate + CoA <=> 1-Acyl-sn-glycerol 3-phosphate + Acyl-CoA (R02241, EC 2.3.1.51). Catalysed by 1-acyl-sn-glycerol-3-phosphate acyltransferase: CMT41_03880, CMT41_16815.
  Phosphatidylcholine <=> (9Z,12Z,15Z)-Octadecatrienoic acid. Phosphatidylcholine + H2O <=> 1-Acyl-sn-glycero-3-phosphocholine + (9Z,12Z,15Z)-Octadecatrienoic acid (R07859, EC 3.1.1.4). Catalysed by phospholipase A1/A2: CMT41_01790.
  Phosphatidylcholine <=> (9Z,12Z,15Z)-Octadecatrienoic acid. Phosphatidylcholine + H2O <=> 2-Acyl-sn-glycero-3-phosphocholine + (9Z,12Z,15Z)-Octadecatrienoic acid (R07860, EC 3.1.1.32). Catalysed by phospholipase A1/A2: CMT41_01790.
  ADP <=> ATP. ATP + NDP <=> ADP + Nucleoside triphosphate (R00331, EC 2.7.4.6). Catalysed by nucleoside-diphosphate kinase: CMT41_14660.
  L-Glutamate 5-semialdehyde <=> L-Glutamyl 5-phosphate. L-Glutamate 5-semialdehyde + Orthophosphate + NADP+ <=> L-Glutamyl 5-phosphate + NADPH + H+ (R03313, EC 1.2.1.41). Catalysed by glutamate-5-semialdehyde dehydrogenase: CMT41_17265.
  N-Acetyl-L-glutamate 5-semialdehyde <=> N-Acetyl-L-glutamate 5-phosphate. N-Acetyl-L-glutamate 5-semialdehyde + Orthophosphate + NADP+ <=> N-Acetyl-L-glutamate 5-phosphate + NADPH + H+ (R03443, EC 1.2.1.38). Catalysed by N-acetyl-gamma-glutamyl-phosphate reductase: CMT41_01950.
  S-Adenosylmethioninamine + Putrescine <=> Spermidine. S-Adenosylmethioninamine + Putrescine <=> 5'-Methylthioadenosine + Spermidine (R01920, EC 2.5.1.16). Catalysed by spermidine synthase: CMT41_14395.
  sn-Glycerol 3-phosphate <=> Glycerone phosphate. sn-Glycerol 3-phosphate + NAD+ <=> Glycerone phosphate + NADH + H+ (R00842, EC 1.1.1.94). Catalysed by glycerol-3-phosphate dehydrogenase (NAD(P)+): CMT41_15175.
  sn-Glycerol 3-phosphate <=> Glycerone phosphate. sn-Glycerol 3-phosphate + NADP+ <=> Glycerone phosphate + NADPH + H+ (R00844, EC 1.1.1.94). Catalysed by glycerol-3-phosphate dehydrogenase (NAD(P)+): CMT41_15175.
  sn-Glycerol 3-phosphate <=> 1-Acyl-sn-glycerol 3-phosphate. sn-Glycerol 3-phosphate + Acyl-CoA <=> 1-Acyl-sn-glycerol 3-phosphate + CoA (R00851, EC 2.3.1.15). Catalysed by glycerol-3-phosphate O-acyltransferase: CMT41_00615.
  sn-Glycerol 3-phosphate <=> 1-Acyl-sn-glycerol 3-phosphate. Acyl phosphate + sn-Glycerol 3-phosphate <=> 1-Acyl-sn-glycerol 3-phosphate + Orthophosphate (R12241, EC 2.3.1.275). Catalysed by acyl phosphate:glycerol-3-phosphate acyltransferase: CMT41_14940.
  D-Ribulose 5-phosphate <=> D-Xylulose 5-phosphate (R01529, EC 5.1.3.1). Catalysed by ribulose-phosphate 3-epimerase: CMT41_02045.
  2-Polyprenyl-6-methoxyphenol <=> 2-Polyprenyl-6-methoxy-1,4-benzoquinone. 2-Polyprenyl-6-methoxyphenol + Oxygen <=> 2-Polyprenyl-6-methoxy-1,4-benzoquinone + H2O (R08773, EC 1.14.13.-). Catalysed by 2-octaprenyl-6-methoxyphenol hydroxylase: CMT41_05030.
  2-Polyprenyl-6-methoxy-1,4-benzoquinone <=> 2-Polyprenyl-3-methyl-6-methoxy-1,4-benzoquinone. 2-Polyprenyl-6-methoxy-1,4-benzoquinone + S-Adenosyl-L-methionine <=> 2-Polyprenyl-3-methyl-6-methoxy-1,4-benzoquinone + S-Adenosyl-L-homocysteine (R08774). Catalysed by demethylmenaquinone methyltransferase / 2-methoxy-6-polyprenyl-1,4-benzoquinol methylase: ubiE.
  2-Polyprenyl-3-methyl-6-methoxy-1,4-benzoquinone <=> 2-Polyprenyl-3-methyl-5-hydroxy-6-methoxy-1,4-benzoquinone. 2-Polyprenyl-3-methyl-6-methoxy-1,4-benzoquinone + Reduced acceptor + Oxygen <=> 2-Polyprenyl-3-methyl-5-hydroxy-6-methoxy-1,4-benzoquinone + Acceptor + H2O (R08775, EC 1.14.13.-). Catalysed by 3-demethoxyubiquinol 3-hydroxylase: ubiF.
  D-Fructose 1,6-bisphosphate <=> Glycerone phosphate + D-Glyceraldehyde 3-phosphate (R01068, EC 4.1.2.13). Catalysed by fructose-bisphosphate aldolase, class II: CMT41_13500.
  D-Glyceraldehyde 3-phosphate <=> Glycerone phosphate (R01015, EC 5.3.1.1). Catalysed by triosephosphate isomerase (TIM): CMT41_11720.
  D-Glyceraldehyde 3-phosphate <=> 3-Phospho-D-glyceroyl phosphate. D-Glyceraldehyde 3-phosphate + Orthophosphate + NAD+ <=> 3-Phospho-D-glyceroyl phosphate + NADH + H+ (R01061, EC 1.2.1.12). Catalysed by glyceraldehyde 3-phosphate dehydrogenase (phosphorylating): CMT41_09515, CMT41_09535.
  D-Glyceraldehyde 3-phosphate + D-Fructose 6-phosphate <=> D-Erythrose 4-phosphate + D-Xylulose 5-phosphate. D-Fructose 6-phosphate + D-Glyceraldehyde 3-phosphate <=> D-Erythrose 4-phosphate + D-Xylulose 5-phosphate (R01067, EC 2.2.1.1). Catalysed by transketolase: CMT41_13485.
  D-Glyceraldehyde 3-phosphate + Sedoheptulose 7-phosphate <=> D-Xylulose 5-phosphate + D-Ribose 5-phosphate. Sedoheptulose 7-phosphate + D-Glyceraldehyde 3-phosphate <=> D-Ribose 5-phosphate + D-Xylulose 5-phosphate (R01641, EC 2.2.1.1). Catalysed by transketolase: CMT41_13485.
  D-Ribose 5-phosphate <=> 5-Phospho-alpha-D-ribose 1-diphosphate. ATP + D-Ribose 5-phosphate <=> AMP + 5-Phospho-alpha-D-ribose 1-diphosphate (R01049, EC 2.7.6.1). Catalysed by ribose-phosphate pyrophosphokinase: CMT41_12130.
  D-Ribose 5-phosphate <=> D-Ribulose 5-phosphate (R01056, EC 5.3.1.6). Catalysed by ribose 5-phosphate isomerase A: CMT41_05920.
  D-Glyceraldehyde 3-phosphate + Sedoheptulose 7-phosphate <=> D-Erythrose 4-phosphate + D-Fructose 6-phosphate. Sedoheptulose 7-phosphate + D-Glyceraldehyde 3-phosphate <=> D-Erythrose 4-phosphate + D-Fructose 6-phosphate (R08575, EC 2.2.1.2). Catalysed by transaldolase: CMT41_13985.
  D-Fructose 6-phosphate <=> D-Fructose 1,6-bisphosphate. D-Fructose 1,6-bisphosphate + H2O <=> D-Fructose 6-phosphate + Orthophosphate (R00762, EC 3.1.3.11). Catalysed by fructose-1,6-bisphosphatase I: CMT41_16225.
  2-Oxoadipate <=> Glutaryl-CoA. 2-Oxoadipate + CoA + NAD+ <=> Glutaryl-CoA + CO2 + NADH + H+ (R01933, EC 1.2.1.-). Catalysed by dihydrolipoyl dehydrogenase: CMT41_17155; 2-oxoglutarate dehydrogenase E2 component (dihydrolipoamide succinyltransferase): CMT41_10080.
  Glutaryl-CoA <=> Crotonoyl-CoA. Glutaryl-CoA + Electron-transferring flavoprotein <=> Crotonoyl-CoA + Reduced electron-transferring flavoprotein + CO2 (R02488, EC 1.3.8.6). Catalysed by glutaryl-CoA dehydrogenase: CMT41_02710.
  Indole <=> L-Tryptophan. L-Serine + Indole <=> L-Tryptophan + H2O (R00674, EC 4.2.1.20). Catalysed by tryptophan synthase alpha chain: CMT41_11990; tryptophan synthase beta chain: CMT41_11985.
  S-Adenosyl-L-methionine <=> S-Adenosylmethioninamine. S-Adenosyl-L-methionine + H+ <=> S-Adenosylmethioninamine + CO2 (R00178, EC 4.1.1.50). Catalysed by S-adenosylmethionine decarboxylase: CMT41_02540.
  Agmatine <=> Putrescine. Agmatine + H2O <=> Putrescine + Urea (R01157, EC 3.5.3.11). Catalysed by agmatinase: CMT41_04795.
  Prephenate <=> 3-(4-Hydroxyphenyl)pyruvate. Prephenate + NAD+ <=> 3-(4-Hydroxyphenyl)pyruvate + CO2 + NADH + H+ (R01728, EC 1.3.1.12). Catalysed by chorismate mutase / prephenate dehydrogenase: tyrA.
  Isocitrate <=> 2-Oxoglutarate. Isocitrate + NAD+ <=> 2-Oxoglutarate + CO2 + NADH + H+ (R00709, EC 1.1.1.41). Catalysed by isocitrate dehydrogenase (NAD+): CMT41_12055.
  Isocitrate <=> Oxalosuccinate. Isocitrate + NADP+ <=> Oxalosuccinate + NADPH + H+ (R01899, EC 1.1.1.42). Catalysed by isocitrate dehydrogenase: CMT41_07820, CMT41_07825.
  Oxalosuccinate <=> 2-Oxoglutarate. Oxalosuccinate <=> 2-Oxoglutarate + CO2 (R00268, EC 1.1.1.42). Catalysed by isocitrate dehydrogenase: CMT41_07820, CMT41_07825.
  (S)-Malate <=> Fumarate. (S)-Malate <=> Fumarate + H2O (R01082, EC 4.2.1.2). Catalysed by fumarate hydratase, class I: CMT41_12420; fumarate hydratase, class II: aspA (CMT41_10475).
  D-Glucose 1-phosphate <=> alpha-D-Glucose 6-phosphate (R00959, EC 5.4.2.2). Catalysed by phosphoglucomutase: CMT41_06080.
  alpha-D-Glucose 6-phosphate <=> beta-D-Glucose 6-phosphate (R02739, EC 5.1.3.15, 5.3.1.9). Catalysed by glucose-6-phosphate 1-epimerase: CMT41_12500; glucose-6-phosphate isomerase: CMT41_02285, pgi (CMT41_03895).
  beta-D-Glucose 6-phosphate <=> D-Glucono-1,5-lactone 6-phosphate. beta-D-Glucose 6-phosphate + NADP+ <=> D-Glucono-1,5-lactone 6-phosphate + NADPH + H+ (R02736, EC 1.1.1.363, 1.1.1.49). Catalysed by glucose-6-phosphate 1-dehydrogenase: CMT41_09855.
  D-Glucono-1,5-lactone 6-phosphate <=> 6-Phospho-D-gluconate. D-Glucono-1,5-lactone 6-phosphate + H2O <=> 6-Phospho-D-gluconate (R02035, EC 3.1.1.31). Catalysed by 6-phosphogluconolactonase: CMT41_09850.
  6-Phospho-D-gluconate <=> D-Ribulose 5-phosphate. 6-Phospho-D-gluconate + NADP+ <=> D-Ribulose 5-phosphate + CO2 + NADPH + H+ (R01528, EC 1.1.1.44). Catalysed by 6-phosphogluconate dehydrogenase: CMT41_09530.
  6-Phospho-D-gluconate <=> D-Ribulose 5-phosphate. 6-Phospho-D-gluconate + NAD+ <=> D-Ribulose 5-phosphate + CO2 + NADH + H+ (R10221, EC 1.1.1.343). Catalysed by 6-phosphogluconate dehydrogenase: CMT41_09530.
  beta-D-Glucose 6-phosphate <=> D-Glucono-1,5-lactone 6-phosphate. beta-D-Glucose 6-phosphate + NAD+ <=> D-Glucono-1,5-lactone 6-phosphate + NADH + H+ (R10907, EC 1.1.1.363). Catalysed by glucose-6-phosphate 1-dehydrogenase: CMT41_09855.
  alpha-D-Glucose 6-phosphate <=> beta-D-Fructose 6-phosphate (R02740, EC 5.3.1.9). Catalysed by glucose-6-phosphate isomerase: CMT41_02285, pgi.
  alpha-D-Glucose 6-phosphate <=> D-Fructose 6-phosphate (R13199, EC 5.3.1.9). Catalysed by glucose-6-phosphate isomerase: CMT41_02285, pgi.
  D-Glucose 1-phosphate <=> D-Glucose 6-phosphate (R08639, EC 5.4.2.2). Catalysed by phosphoglucomutase: CMT41_06080.
  D-Glucose 6-phosphate <=> D-Glucose. ATP + D-Glucose <=> ADP + D-Glucose 6-phosphate (R00299, EC 2.7.1.2). Catalysed by glucokinase: CMT41_03640, CMT41_12930.
  D-Gluconic acid <=> 6-Phospho-D-gluconate. ATP + D-Gluconic acid <=> ADP + 6-Phospho-D-gluconate (R01737, EC 2.7.1.12). Catalysed by gluconokinase: CMT41_12865.
  D-Glucose 6-phosphate <=> D-Fructose 6-phosphate (R00771, EC 5.3.1.9). Catalysed by glucose-6-phosphate isomerase: CMT41_02285, pgi.
  1D-myo-Inositol 3-phosphate <=> myo-Inositol. 1D-myo-Inositol 3-phosphate + H2O <=> myo-Inositol + Orthophosphate (R01187, EC 3.1.3.25). Catalysed by myo-inositol-1(or 4)-monophosphatase: CMT41_04495.
  Starch <=> D-Glucose 1-phosphate. Starch + Orthophosphate <=> Amylose + D-Glucose 1-phosphate (R02111, EC 2.4.1.1). Catalysed by pullulanase: CMT41_03750, CMT41_03755, CMT41_03770.
  L-Homoserine <=> O-Succinyl-L-homoserine. Succinyl-CoA + L-Homoserine <=> CoA + O-Succinyl-L-homoserine (R01777, EC 2.3.1.46). Catalysed by homoserine O-succinyltransferase/O-acetyltransferase: CMT41_04375.
  O-Succinyl-L-homoserine <=> Succinate + L-Cystathionine. O-Succinyl-L-homoserine + L-Cysteine <=> L-Cystathionine + Succinate (R03260, EC 2.5.1.48). Catalysed by cystathionine gamma-synthase: CMT41_01930.
  Succinate <=> Succinyl-CoA. ATP + Succinate + CoA <=> ADP + Orthophosphate + Succinyl-CoA (R00405, EC 6.2.1.5). Catalysed by succinyl-CoA synthetase alpha subunit: CMT41_10070; succinyl-CoA synthetase beta subunit: sucC (CMT41_10075).
  Succinate <=> Fumarate. Quinone + Succinate <=> Hydroquinone + Fumarate (R02164, EC 1.3.5.1). Catalysed by succinate dehydrogenase flavoprotein subunit: sdhA (CMT41_10095); succinate dehydrogenase iron-sulfur subunit: sdhB (CMT41_10090); succinate dehydrogenase cytochrome b subunit: CMT41_10105; succinate dehydrogenase membrane anchor subunit: sdhD (CMT41_10100).
  L-Threonine <=> 2-Oxobutanoate. L-Threonine <=> 2-Oxobutanoate + Ammonia (R00996, EC 4.3.1.19). Catalysed by threonine dehydratase: CMT41_17355.
  Penicillin <=> 6-Aminopenicillanate. Penicillin + H2O <=> Carboxylate + 6-Aminopenicillanate (R02170, EC 3.5.1.11). Catalysed by penicillin G amidase: CMT41_04905.
  Fe-coproporphyrin III <=> Coproporphyrin III. Fe-coproporphyrin III + 2 H+ <=> Coproporphyrin III + Fe2+ (R11329, EC 4.99.1.9). Catalysed by protoporphyrin/coproporphyrin ferrochelatase: hemH.
  Aminofructose 6-phosphate <=> Iminoerythrose 4-phosphate. Aminofructose 6-phosphate + D-Ribose 5-phosphate <=> Iminoerythrose 4-phosphate + Sedoheptulose 7-phosphate (R06590, EC 2.2.1.1). Catalysed by transketolase: CMT41_13485.
  AMP <=> ADP. ATP + AMP <=> 2 ADP (R00127, EC 2.7.4.3). Catalysed by adenylate kinase: CMT41_13590.
  IMP <=> 1-(5'-Phosphoribosyl)-5-formamido-4-imidazolecarboxamide. IMP + H2O <=> 1-(5'-Phosphoribosyl)-5-formamido-4-imidazolecarboxamide (R01127, EC 3.5.4.10). Catalysed by phosphoribosylaminoimidazolecarboxamide formyltransferase / IMP cyclohydrolase: purH (CMT41_02130).
  IMP <=> Xanthosine 5'-phosphate. IMP + NAD+ + H2O <=> Xanthosine 5'-phosphate + NADH + H+ (R01130, EC 1.1.1.205). Catalysed by IMP dehydrogenase: CMT41_14605.
  Xanthosine 5'-phosphate <=> Xanthine. Xanthosine 5'-phosphate + Diphosphate <=> Xanthine + 5-Phospho-alpha-D-ribose 1-diphosphate (R02142, EC 2.4.2.8). Catalysed by hypoxanthine phosphoribosyltransferase: CMT41_11080.
  Xanthosine 5'-phosphate <=> Xanthosine. Xanthosine 5'-phosphate + H2O <=> Xanthosine + Orthophosphate (R02719, EC 3.1.3.5). Catalysed by 5'/3'-nucleotidase: CMT41_04150.
  Xanthosine <=> Xanthine. Xanthosine + Orthophosphate <=> Xanthine + alpha-D-Ribose 1-phosphate (R02297, EC 2.4.2.1). Catalysed by purine-nucleoside phosphorylase: deoD (CMT41_10935); purine/pyrimidine-nucleoside phosphorylase: CMT41_17325.
  L-Asparagine <=> L-Aspartate. L-Asparagine + H2O <=> L-Aspartate + Ammonia (R00485, EC 3.5.1.1). Catalysed by L-asparaginase: ansA (CMT41_09100); L-asparaginase / beta-aspartyl-peptidase: CMT41_16755.
  Sulfate <=> Adenylyl sulfate. ATP + Sulfate <=> Diphosphate + Adenylyl sulfate (R00529, EC 2.7.7.4). Catalysed by sulfate adenylyltransferase subunit 1: CMT41_10435; sulfate adenylyltransferase subunit 2: CMT41_10440.
  L-Asparagine <=> L-Aspartate. ATP + L-Aspartate + L-Glutamine + H2O <=> AMP + Diphosphate + L-Asparagine + L-Glutamate (R00578, EC 6.3.5.4). Catalysed by asparagine synthase (glutamine-hydrolysing): CMT41_10625.
  N-Acetylornithine <=> L-Ornithine. N-Acetylornithine + H2O <=> Acetate + L-Ornithine (R00669, EC 3.5.1.16). Catalysed by acetylornithine deacetylase: CMT41_01945.
  Ethanol <=> Acetaldehyde. Ethanol + NAD+ <=> Acetaldehyde + NADH + H+ (R00754, EC 1.1.1.1). Catalysed by S-(hydroxymethyl)glutathione dehydrogenase / alcohol dehydrogenase: CMT41_01315.
  5-Phosphoribosylamine <=> 5-Phospho-alpha-D-ribose 1-diphosphate. 5-Phosphoribosylamine + Diphosphate + L-Glutamate <=> L-Glutamine + 5-Phospho-alpha-D-ribose 1-diphosphate + H2O (R01072, EC 2.4.2.14). Catalysed by amidophosphoribosyltransferase: CMT41_13215.
  L-Leucine <=> 4-Methyl-2-oxopentanoate. L-Leucine + H2O + NAD+ <=> 4-Methyl-2-oxopentanoate + Ammonia + NADH + H+ (R01088, EC 1.4.1.9). Catalysed by leucine dehydrogenase: CMT41_07780.
  L-Leucine <=> 4-Methyl-2-oxopentanoate. L-Leucine + 2-Oxoglutarate <=> 4-Methyl-2-oxopentanoate + L-Glutamate (R01090, EC 2.6.1.42). Catalysed by branched-chain amino acid aminotransferase: CMT41_08770.
  Butanoyl-CoA <=> Crotonoyl-CoA. Butanoyl-CoA + NAD+ <=> Crotonoyl-CoA + NADH + H+ (R01171, EC 1.3.1.44). Catalysed by enoyl-[acyl-carrier protein] reductase / trans-2-enoyl-CoA reductase (NAD+): CMT41_02820.
  alpha-D-Glucose <=> beta-D-Glucose (R01602, EC 5.1.3.3). Catalysed by aldose 1-epimerase: CMT41_09445.
  beta-D-Glucose <=> beta-D-Glucose 6-phosphate. ATP + beta-D-Glucose <=> ADP + beta-D-Glucose 6-phosphate (R01600, EC 2.7.1.2). Catalysed by glucokinase: CMT41_03640, CMT41_12930.
  alpha-D-Glucose <=> alpha-D-Glucose 6-phosphate. ATP + alpha-D-Glucose <=> ADP + alpha-D-Glucose 6-phosphate (R01786, EC 2.7.1.2). Catalysed by glucokinase: CMT41_03640, CMT41_12930.
  (S)-3-Hydroxybutanoyl-CoA <=> Acetoacetyl-CoA. (S)-3-Hydroxybutanoyl-CoA + NAD+ <=> Acetoacetyl-CoA + NADH + H+ (R01975, EC 1.1.1.35). Catalysed by 3-hydroxyacyl-CoA dehydrogenase / enoyl-CoA hydratase / 3-hydroxybutyryl-CoA epimerase: fadJ (CMT41_06950); 3-hydroxyacyl-CoA dehydrogenase / enoyl-CoA hydratase / 3-hydroxybutyryl-CoA epimerase / enoyl-CoA isomerase: fadB (CMT41_01670).
  N-Acetylornithine <=> N-Acetyl-L-glutamate 5-semialdehyde. N-Acetylornithine + 2-Oxoglutarate <=> N-Acetyl-L-glutamate 5-semialdehyde + L-Glutamate (R02283, EC 2.6.1.11). Catalysed by acetylornithine/N-succinyldiaminopimelate aminotransferase: CMT41_02570.
  Prunasin <=> Mandelonitrile. Prunasin + H2O <=> Mandelonitrile + D-Glucose (R02558, EC 3.2.1.21). Catalysed by beta-glucosidase: CMT41_12845, CMT41_12905; beta-glucosidase: CMT41_12915.
  Prunasin <=> Amygdalin. Prunasin + D-Glucose <=> Amygdalin + H2O (R02985, EC 3.2.1.21). Catalysed by beta-glucosidase: CMT41_12845, CMT41_12905; beta-glucosidase: CMT41_12915.
  (S)-3-Hydroxybutanoyl-CoA <=> Crotonoyl-CoA. (S)-3-Hydroxybutanoyl-CoA <=> Crotonoyl-CoA + H2O (R03026, EC 4.2.1.17). Catalysed by 3-hydroxyacyl-CoA dehydrogenase / enoyl-CoA hydratase / 3-hydroxybutyryl-CoA epimerase: fadJ; 3-hydroxyacyl-CoA dehydrogenase / enoyl-CoA hydratase / 3-hydroxybutyryl-CoA epimerase / enoyl-CoA isomerase: fadB.
  Links (S)-2-Methylbutanoyl-CoA and CoA. (S)-2-Methylbutanoyl-CoA + Enzyme N6-(dihydrolipoyl)lysine <=> CoA + [Dihydrolipoyllysine-residue (2-methylpropanoyl)transferase] S-(2-methylbutanoyl)dihydrolipoyllysine (R03174, EC 2.3.1.168). Catalysed by 2-oxoisovalerate dehydrogenase E2 component (dihydrolipoyl transacylase): CMT41_06095.
  5-Phosphoribosylamine <=> 5'-Phosphoribosylglycinamide. ATP + 5-Phosphoribosylamine + Glycine <=> ADP + Orthophosphate + 5'-Phosphoribosylglycinamide (R04144, EC 6.3.4.13). Catalysed by phosphoribosylamine---glycine ligase: CMT41_02140.
  5'-Phosphoribosylglycinamide <=> 5'-Phosphoribosyl-N-formylglycinamide. 10-Formyltetrahydrofolate + 5'-Phosphoribosylglycinamide <=> Tetrahydrofolate + 5'-Phosphoribosyl-N-formylglycinamide (R04325, EC 2.1.2.2). Catalysed by phosphoribosylglycinamide formyltransferase 1: purN (CMT41_06750).
  5'-Phosphoribosyl-N-formylglycinamide <=> 2-(Formamido)-N1-(5'-phosphoribosyl)acetamidine. ATP + 5'-Phosphoribosyl-N-formylglycinamide + L-Glutamine + H2O <=> ADP + Orthophosphate + 2-(Formamido)-N1-(5'-phosphoribosyl)acetamidine + L-Glutamate (R04463, EC 6.3.5.3). Catalysed by phosphoribosylformylglycinamidine synthase: CMT41_12730.
  2-(Formamido)-N1-(5'-phosphoribosyl)acetamidine <=> Aminoimidazole ribotide. ATP + 2-(Formamido)-N1-(5'-phosphoribosyl)acetamidine <=> ADP + Orthophosphate + Aminoimidazole ribotide (R04208, EC 6.3.3.1). Catalysed by phosphoribosylformylglycinamidine cyclo-ligase: CMT41_06755.
  Aminoimidazole ribotide <=> 5-Carboxyamino-1-(5-phospho-D-ribosyl)imidazole. ATP + Aminoimidazole ribotide + HCO3- <=> ADP + Orthophosphate + 5-Carboxyamino-1-(5-phospho-D-ribosyl)imidazole (R07404, EC 6.3.4.18). Catalysed by 5-(carboxyamino)imidazole ribonucleotide synthase: CMT41_00125.
  5-Carboxyamino-1-(5-phospho-D-ribosyl)imidazole <=> 1-(5-Phospho-D-ribosyl)-5-amino-4-imidazolecarboxylate (R07405, EC 5.4.99.18). Catalysed by 5-(carboxyamino)imidazole ribonucleotide mutase: CMT41_00130.
  1-(5-Phospho-D-ribosyl)-5-amino-4-imidazolecarboxylate <=> 1-(5'-Phosphoribosyl)-5-amino-4-(N-succinocarboxamide)-imidazole. ATP + 1-(5-Phospho-D-ribosyl)-5-amino-4-imidazolecarboxylate + L-Aspartate <=> ADP + Orthophosphate + 1-(5'-Phosphoribosyl)-5-amino-4-(N-succinocarboxamide)-imidazole (R04591, EC 6.3.2.6). Catalysed by phosphoribosylaminoimidazole-succinocarboxamide synthase: CMT41_07770.
  1-(5'-Phosphoribosyl)-5-amino-4-(N-succinocarboxamide)-imidazole <=> 1-(5'-Phosphoribosyl)-5-amino-4-imidazolecarboxamide. 1-(5'-Phosphoribosyl)-5-amino-4-(N-succinocarboxamide)-imidazole <=> Fumarate + 1-(5'-Phosphoribosyl)-5-amino-4-imidazolecarboxamide (R04559, EC 4.3.2.2). Catalysed by adenylosuccinate lyase: CMT41_07795.
  1-(5'-Phosphoribosyl)-5-amino-4-imidazolecarboxamide <=> 1-(5'-Phosphoribosyl)-5-formamido-4-imidazolecarboxamide. 10-Formyltetrahydrofolate + 1-(5'-Phosphoribosyl)-5-amino-4-imidazolecarboxamide <=> Tetrahydrofolate + 1-(5'-Phosphoribosyl)-5-formamido-4-imidazolecarboxamide (R04560, EC 2.1.2.3). Catalysed by phosphoribosylaminoimidazolecarboxamide formyltransferase / IMP cyclohydrolase: purH.
  (2S,3S)-3-Hydroxy-2-methylbutanoyl-CoA <=> 2-Methylacetoacetyl-CoA. (2S,3S)-3-Hydroxy-2-methylbutanoyl-CoA + NAD+ <=> 2-Methylacetoacetyl-CoA + NADH + H+ (R04203, EC 1.1.1.35). Catalysed by 3-hydroxyacyl-CoA dehydrogenase / enoyl-CoA hydratase / 3-hydroxybutyryl-CoA epimerase: fadJ; 3-hydroxyacyl-CoA dehydrogenase / enoyl-CoA hydratase / 3-hydroxybutyryl-CoA epimerase / enoyl-CoA isomerase: fadB.
  (2S,3S)-3-Hydroxy-2-methylbutanoyl-CoA <=> 2-Methylbut-2-enoyl-CoA. (2S,3S)-3-Hydroxy-2-methylbutanoyl-CoA <=> 2-Methylbut-2-enoyl-CoA + H2O (R04204, EC 4.2.1.17). Catalysed by 3-hydroxyacyl-CoA dehydrogenase / enoyl-CoA hydratase / 3-hydroxybutyryl-CoA epimerase: fadJ; 3-hydroxyacyl-CoA dehydrogenase / enoyl-CoA hydratase / 3-hydroxybutyryl-CoA epimerase / enoyl-CoA isomerase: fadB.
  2-Octaprenyl-6-methoxy-1,4-benzoquinone <=> 2-Octaprenyl-3-methyl-6-methoxy-1,4-benzoquinone. 2-Octaprenyl-6-methoxy-1,4-benzoquinone + S-Adenosyl-L-methionine <=> 2-Octaprenyl-3-methyl-6-methoxy-1,4-benzoquinone + S-Adenosyl-L-homocysteine (R04990). Catalysed by demethylmenaquinone methyltransferase / 2-methoxy-6-polyprenyl-1,4-benzoquinol methylase: ubiE.
  2-Octaprenyl-3-methyl-5-hydroxy-6-methoxy-1,4-benzoquinone <=> Ubiquinone-8. 2-Octaprenyl-3-methyl-5-hydroxy-6-methoxy-1,4-benzoquinone + S-Adenosyl-L-methionine <=> Ubiquinone-8 + S-Adenosyl-L-homocysteine (R05614, EC 2.1.1.64). Catalysed by 2-polyprenyl-6-hydroxyphenyl methylase / 3-demethylubiquinone-9 3-methyltransferase: CMT41_09585.
  UDP-glucose <=> D-Glucose 1-phosphate. UTP + D-Glucose 1-phosphate <=> Diphosphate + UDP-glucose (R00289, EC 2.7.7.9). Catalysed by UTP--glucose-1-phosphate uridylyltransferase: CMT41_02280, CMT41_10595.
  Sucrose <=> D-Fructose. Sucrose + H2O <=> D-Fructose + D-Glucose (R00801, EC 3.2.1.20). Catalysed by alpha-glucosidase: CMT41_03650.
  (S)-3-Methyl-2-oxopentanoic acid + Enzyme N6-(lipoyl)lysine <=> [Dihydrolipoyllysine-residue (2-methylpropanoyl)transferase] S-(2-methylbutanoyl)dihydrolipoyllysine + CO2 (R04225, EC 1.2.4.4). Catalysed by 2-oxoisovalerate dehydrogenase E1 component subunit alpha: CMT41_06085; 2-oxoisovalerate dehydrogenase E1 component subunit beta: CMT41_06090.
  Enzyme N6-(dihydrolipoyl)lysine + NAD+ <=> Enzyme N6-(lipoyl)lysine + NADH + H+ (R07618, EC 1.8.1.4). Catalysed by dihydrolipoyl dehydrogenase: CMT41_17155.

Other genes on the map
  CMT41_00495: thiosulfate sulfurtransferase [K02439; EC 2.8.1.1]
  CMT41_09795: phosphate acyltransferase [K03621; EC 2.3.1.274]

Modules complete in this genome
  Valine/isoleucine biosynthesis, pyruvate => valine / 2-oxobutanoate => isoleucine (M00019)
  Cysteine biosynthesis, serine => cysteine (M00021)
  Shikimate pathway, phosphoenolpyruvate + erythrose-4P => chorismate (M00022)
  Tryptophan biosynthesis, chorismate => tryptophan (M00023)
  Riboflavin biosynthesis, plants and bacteria, GTP => riboflavin/FMN/FAD (M00125)
  Histidine biosynthesis, PRPP => histidine (M00026)
  Glyoxylate cycle (M00012)
  Ubiquinone biosynthesis, prokaryotes, chorismate (+ polyprenyl-PP) => ubiquinol (M00117)
  Threonine biosynthesis, aspartate => homoserine => threonine (M00018)
  Heme biosynthesis, plants and bacteria, glutamate => heme (M00121)
  Leucine biosynthesis, 2-oxoisovalerate => 2-oxoisocaproate (M00432)
  Siroheme biosynthesis, glutamyl-tRNA => siroheme (M00846)
